A KEGG organism pathway
Organism: Beijerinckia indica (Prokaryotes > Bacteria > Alphaproteobacteria > Beijerinckia) (part 4 of 7)
Derived from the reference map by orthology, which does not show that the pathway is active here.

Reaction sequence 59 (genes listed for only part of it):
1. L-Glutamate <=> N-Acetyl-L-glutamate. Reaction R00259 (Bind_3659, Bind_3334), as in step 1 of reaction sequence 12.
2. N-Acetyl-L-glutamate <=> N-Acetyl-L-glutamate 5-phosphate. Reaction R02649 (Bind_3330), as in step 2 of reaction sequence 12.
3. N-Acetyl-L-glutamate 5-phosphate <=> N-Acetyl-L-glutamate 5-semialdehyde. Reaction R03443 (Bind_1380), as in step 3 of reaction sequence 12.
4. N-Acetyl-L-glutamate 5-semialdehyde <=> N-Acetylornithine. Reaction R02283 (Bind_0150), as in step 4 of reaction sequence 12.
5. N-Acetylornithine + Carbamoyl phosphate <=> N-Acetyl-L-citrulline. Reaction R07245. No gene is listed for this step.
6. N-Acetyl-L-citrulline <=> L-Citrulline. N-Acetyl-L-citrulline + H2O <=> Acetate + L-Citrulline (R09107, EC 3.5.1.16). Catalysed by acetylornithine deacetylase: Bind_1040.
7. L-Citrulline + L-Aspartate <=> N-(L-Arginino)succinate. ATP + L-Citrulline + L-Aspartate <=> AMP + Diphosphate + N-(L-Arginino)succinate (R01954, EC 6.3.4.5). Catalysed by argininosuccinate synthase: Bind_1273.
8. N-(L-Arginino)succinate <=> L-Arginine + Fumarate. Reaction R01086. No gene is listed for this step.

Reaction sequence 60 (genes listed for only part of it):
1. Sulfur-carrier protein <=> Adenylyl-[sulfur-carrier protein]. Reaction R07459. No gene is listed for this step.
2. Adenylyl-[sulfur-carrier protein] <=> Thiocarboxy-[sulfur-carrier protein]. Reaction R07461. No gene is listed for this step.
3. New starting compound: Glycine <=> Iminoglycine. Glycine + Oxygen <=> Iminoglycine + Hydrogen peroxide (R07463, EC 1.4.3.19). Catalysed by glycine oxidase: Bind_2166.
4. 1-Deoxy-D-xylulose 5-phosphate + Iminoglycine + Thiocarboxy-[sulfur-carrier protein] <=> 2-[(2R,5Z)-2-Carboxy-4-methylthiazol-5(2H)-ylidene]ethyl phosphate. 1-Deoxy-D-xylulose 5-phosphate + Iminoglycine + Thiocarboxy-[sulfur-carrier protein] <=> 2-[(2R,5Z)-2-Carboxy-4-methylthiazol-5(2H)-ylidene]ethyl phosphate + Sulfur-carrier protein + 2 H2O (R10247, EC 2.8.1.10). Catalysed by thiazole synthase: Bind_2164.
5. 2-[(2R,5Z)-2-Carboxy-4-methylthiazol-5(2H)-ylidene]ethyl phosphate <=> 2-(2-Carboxy-4-methylthiazol-5-yl)ethyl phosphate. Reaction R09977. No gene is listed for this step.
6. New starting compound: Aminoimidazole ribotide <=> 4-Amino-2-methyl-5-(phosphooxymethyl)pyrimidine. Aminoimidazole ribotide + S-Adenosyl-L-methionine <=> 4-Amino-2-methyl-5-(phosphooxymethyl)pyrimidine + 5'-Deoxyadenosine + L-Methionine + Formate + CO (R03472, EC 4.1.99.17). Catalysed by phosphomethylpyrimidine synthase: Bind_0063.
7. 4-Amino-2-methyl-5-(phosphooxymethyl)pyrimidine <=> 4-Amino-5-hydroxymethyl-2-methylpyrimidine diphosphate. ATP + 4-Amino-2-methyl-5-(phosphooxymethyl)pyrimidine <=> ADP + 4-Amino-5-hydroxymethyl-2-methylpyrimidine diphosphate (R04509, EC 2.7.4.7). Catalysed by hydroxymethylpyrimidine/phosphomethylpyrimidine kinase: Bind_0125.
8. 4-Amino-5-hydroxymethyl-2-methylpyrimidine diphosphate + 2-(2-Carboxy-4-methylthiazol-5-yl)ethyl phosphate <=> Thiamin monophosphate. 4-Amino-5-hydroxymethyl-2-methylpyrimidine diphosphate + 2-(2-Carboxy-4-methylthiazol-5-yl)ethyl phosphate <=> Thiamin monophosphate + Diphosphate + CO2 (R10712, EC 2.5.1.3). Catalysed by thiamine-phosphate pyrophosphorylase: Bind_2163, Bind_3522.
9. Thiamin monophosphate <=> Thiamin diphosphate. ATP + Thiamin monophosphate <=> ADP + Thiamin diphosphate (R00617, EC 2.7.4.16). Catalysed by thiamine-monophosphate kinase: Bind_0208.

Reaction sequence 61 (genes listed for only part of it):
1. Chorismate <=> 4-Hydroxybenzoate. Reaction R01302. No gene is listed for this step.
2. 4-Hydroxybenzoate + all-trans-Polyprenyl diphosphate <=> 4-Hydroxy-3-polyprenylbenzoate. all-trans-Polyprenyl diphosphate + 4-Hydroxybenzoate <=> 4-Hydroxy-3-polyprenylbenzoate + Diphosphate (R05000, EC 2.5.1.39). Catalysed by 4-hydroxybenzoate polyprenyltransferase: Bind_2247.
3. 4-Hydroxy-3-polyprenylbenzoate <=> 2-Polyprenylphenol. Reaction R04985. No gene is listed for this step.
4. 2-Polyprenylphenol <=> 2-Polyprenyl-6-hydroxyphenol. Reaction R08768. No gene is listed for this step.
5. 2-Polyprenyl-6-hydroxyphenol <=> 2-Polyprenyl-6-methoxyphenol. 2-Polyprenyl-6-hydroxyphenol + S-Adenosyl-L-methionine <=> 2-Polyprenyl-6-methoxyphenol + S-Adenosyl-L-homocysteine (R08769, EC 2.1.1.222). Catalysed by 2-polyprenyl-6-hydroxyphenyl methylase / 3-demethylubiquinone-9 3-methyltransferase: Bind_2011.
6. 2-Polyprenyl-6-methoxyphenol <=> 2-Methoxy-6-all-trans-polyprenyl-1,4-benzoquinol. 2-Polyprenyl-6-methoxyphenol + Oxygen <=> 2-Methoxy-6-all-trans-polyprenyl-1,4-benzoquinol + H2O (R12658, EC 1.14.13.-). Catalysed by 2-octaprenyl-6-methoxyphenol hydroxylase: Bind_1405.
7. 2-Methoxy-6-all-trans-polyprenyl-1,4-benzoquinol <=> 5-Methoxy-2-methyl-3-(all-trans-polyprenyl)benzene-1,4-diol. S-Adenosyl-L-methionine + 2-Methoxy-6-all-trans-polyprenyl-1,4-benzoquinol <=> S-Adenosyl-L-homocysteine + 5-Methoxy-2-methyl-3-(all-trans-polyprenyl)benzene-1,4-diol (R09737, EC 2.1.1.201). Catalysed by demethylmenaquinone methyltransferase / 2-methoxy-6-polyprenyl-1,4-benzoquinol methylase: Bind_2907.
8. 5-Methoxy-2-methyl-3-(all-trans-polyprenyl)benzene-1,4-diol <=> 3-Demethylubiquinol. Reaction R12067. No gene is listed for this step.
9. 3-Demethylubiquinol <=> Ubiquinol. S-Adenosyl-L-methionine + 3-Demethylubiquinol <=> S-Adenosyl-L-homocysteine + Ubiquinol (R12657, EC 2.1.1.64). Catalysed by 2-polyprenyl-6-hydroxyphenyl methylase / 3-demethylubiquinone-9 3-methyltransferase: Bind_2011.

Reaction sequence 62 (genes listed for only part of it):
1. D-Erythrose 4-phosphate <=> 4-Phospho-D-erythronate. Reaction R01825. No gene is listed for this step.
2. 4-Phospho-D-erythronate <=> 2-Oxo-3-hydroxy-4-phosphobutanoate. Reaction R04210. No gene is listed for this step.
3. 2-Oxo-3-hydroxy-4-phosphobutanoate <=> O-Phospho-4-hydroxy-L-threonine. O-Phospho-4-hydroxy-L-threonine + 2-Oxoglutarate <=> 2-Oxo-3-hydroxy-4-phosphobutanoate + L-Glutamate (R05085, EC 2.6.1.52). Catalysed by phosphoserine aminotransferase: Bind_1270.
4. O-Phospho-4-hydroxy-L-threonine <=> 2-Amino-3-oxo-4-phosphonooxybutyrate. O-Phospho-4-hydroxy-L-threonine + NAD+ <=> 2-Amino-3-oxo-4-phosphonooxybutyrate + NADH + H+ (R05681, EC 1.1.1.262). Catalysed by 4-hydroxythreonine-4-phosphate dehydrogenase: Bind_3318.
5. 2-Amino-3-oxo-4-phosphonooxybutyrate <=> 3-Amino-2-oxopropyl phosphate. 2-Amino-3-oxo-4-phosphonooxybutyrate <=> 3-Amino-2-oxopropyl phosphate + CO2 (R07406, EC 1.1.1.262). Catalysed by 4-hydroxythreonine-4-phosphate dehydrogenase: Bind_3318.
6. 3-Amino-2-oxopropyl phosphate <=> Pyridoxine phosphate. 3-Amino-2-oxopropyl phosphate + 1-Deoxy-D-xylulose 5-phosphate <=> Pyridoxine phosphate + Orthophosphate + 2 H2O (R05838, EC 2.6.99.2). Catalysed by pyridoxine 5-phosphate synthase: Bind_2444.
7. Pyridoxine phosphate <=> Pyridoxal phosphate. Pyridoxine phosphate + Oxygen <=> Hydrogen peroxide + Pyridoxal phosphate (R00278, EC 1.4.3.5). Catalysed by pyridoxamine 5'-phosphate oxidase: Bind_1108.

Reaction sequence 63 (genes listed for only part of it):
1. Oxaloacetate + Propanoyl-CoA <=> 2-Methylcitrate. Reaction R00931. No gene is listed for this step.
2. 2-Methylcitrate <=> 2-Methyl-trans-aconitate. Reaction R11263. No gene is listed for this step.
3. 2-Methyl-trans-aconitate <=> (Z)-But-2-ene-1,2,3-tricarboxylate. Reaction R11264. No gene is listed for this step.
4. (Z)-But-2-ene-1,2,3-tricarboxylate <=> (2S,3R)-3-Hydroxybutane-1,2,3-tricarboxylate. (2S,3R)-3-Hydroxybutane-1,2,3-tricarboxylate <=> (Z)-But-2-ene-1,2,3-tricarboxylate + H2O (R04425, EC 4.2.1.99). Catalysed by aconitate hydratase A / 2-methylisocitrate dehydratase: Bind_0908, Bind_1181.
5. (2S,3R)-3-Hydroxybutane-1,2,3-tricarboxylate <=> Succinate. (2S,3R)-3-Hydroxybutane-1,2,3-tricarboxylate <=> Pyruvate + Succinate (R00409, EC 4.1.3.30). Catalysed by isocitrate/methylisocitrate lyase: Bind_0047.
6. Succinate <=> Fumarate. Reaction R02164 (Bind_2749, Bind_2747, Bind_2751, Bind_2750), as in step 8 of reaction sequence 2.
7. Fumarate <=> (S)-Malate. Reaction R01082 (Bind_2916, Bind_3242), as in step 9 of reaction sequence 2.
8. (S)-Malate <=> Oxaloacetate. Reaction R00342 (Bind_3604), as in step 10 of reaction sequence 2.

Reaction sequence 64 (genes listed for only part of it):
1. L-Valine <=> 3-Methyl-2-oxobutanoic acid. Reaction R01214 (Bind_3545), as in step 5 of reaction sequence 4.
2. 3-Methyl-2-oxobutanoic acid <=> 2-Dehydropantoate. 5,10-Methylenetetrahydrofolate + 3-Methyl-2-oxobutanoic acid + H2O <=> Tetrahydrofolate + 2-Dehydropantoate (R01226, EC 2.1.2.11). Catalysed by 3-methyl-2-oxobutanoate hydroxymethyltransferase: Bind_3297.
3. 2-Dehydropantoate <=> (R)-Pantoate. Reaction R02472. No gene is listed for this step.
4. New starting compound: L-Aspartate <=> beta-Alanine. L-Aspartate <=> beta-Alanine + CO2 (R00489, EC 4.1.1.11). Catalysed by aspartate 1-decarboxylase: Bind_0514.
5. (R)-Pantoate + beta-Alanine <=> Pantothenate. ATP + (R)-Pantoate + beta-Alanine <=> AMP + Diphosphate + Pantothenate (R02473, EC 6.3.2.1). Catalysed by pantoate--beta-alanine ligase: Bind_1321.

Reaction sequence 65 (genes listed for only part of it):
1. D-Galactonate <=> 2-Dehydro-3-deoxy-D-galactonate. Reaction R03033. No gene is listed for this step.
2. 2-Dehydro-3-deoxy-D-galactonate <=> 2-Dehydro-3-deoxy-6-phospho-D-galactonate. ATP + 2-Dehydro-3-deoxy-D-galactonate <=> ADP + 2-Dehydro-3-deoxy-6-phospho-D-galactonate (R03387, EC 2.7.1.58). Catalysed by 2-dehydro-3-deoxygalactonokinase: Bind_2872.
3. 2-Dehydro-3-deoxy-6-phospho-D-galactonate <=> D-Glyceraldehyde 3-phosphate. 2-Dehydro-3-deoxy-6-phospho-D-galactonate <=> Pyruvate + D-Glyceraldehyde 3-phosphate (R01064, EC 4.1.2.21). Catalysed by 2-dehydro-3-deoxyphosphogalactonate aldolase: Bind_2871.
4. D-Glyceraldehyde 3-phosphate <=> 3-Phospho-D-glyceroyl phosphate. Reaction R01061 (Bind_3468), as in step 2 of reaction sequence 14.
5. 3-Phospho-D-glyceroyl phosphate <=> 3-Phospho-D-glycerate. Reaction R01512 (Bind_3467), as in step 3 of reaction sequence 14.

Reaction sequence 66:
1. L-Ornithine <=> L-Glutamate 5-semialdehyde. L-Ornithine + 2-Oxoglutarate <=> L-Glutamate 5-semialdehyde + L-Glutamate (R00667, EC 2.6.1.13). Catalysed by ornithine--oxo-acid transaminase: Bind_2601, Bind_2814, Bind_3215.
2. L-Glutamate 5-semialdehyde <=> (S)-1-Pyrroline-5-carboxylate. L-Glutamate 5-semialdehyde <=> (S)-1-Pyrroline-5-carboxylate + H2O (R03314). Non-enzymatic.
3. (S)-1-Pyrroline-5-carboxylate <=> L-Proline. L-Proline + NAD+ <=> (S)-1-Pyrroline-5-carboxylate + NADH + H+ (R01248, EC 1.5.1.2). Catalysed by pyrroline-5-carboxylate reductase: Bind_1258. Alternatively: Reaction R01251 (Bind_1258), as in step 4 of reaction sequence 32.
4. L-Proline <=> (S)-1-Pyrroline-5-carboxylate. Reaction R01253 (Bind_2812), as in step 1 of reaction sequence 43.

Reaction sequence 67 (genes listed for only part of it):
1. AMP <=> IMP. Reaction R00181. No gene is listed for this step.
2. IMP <=> Inosine. IMP + H2O <=> Inosine + Orthophosphate (R01126, EC 3.1.3.5). Catalysed by 5'/3'-nucleotidase: Bind_2701; 5'-nucleotidase / UDP-sugar diphosphatase: Bind_3478.
3. From the substrate of step 1: AMP <=> Adenosine. AMP + H2O <=> Adenosine + Orthophosphate (R00183, EC 3.1.3.5). Catalysed by 5'/3'-nucleotidase: Bind_2701; 5'-nucleotidase / UDP-sugar diphosphatase: Bind_3478.
4. Adenosine <=> Inosine. Adenosine + H2O <=> Inosine + Ammonia (R01560, EC 3.5.4.4). Catalysed by purine-nucleoside/S-methyl-5'-thioadenosine phosphorylase / adenosine deaminase: Bind_3533.
5. Inosine <=> Hypoxanthine. Inosine + Orthophosphate <=> Hypoxanthine + alpha-D-Ribose 1-phosphate (R01863, EC 2.4.2.1). Catalysed by purine-nucleoside/S-methyl-5'-thioadenosine phosphorylase / adenosine deaminase: Bind_3533.
6. Hypoxanthine <=> Xanthine. Reaction R01768 or R01769. No gene is listed for this step.
7. Xanthine <=> Urate. Reaction R02103 or R02107. No gene is listed for this step.

Reaction sequence 68 (genes listed for only part of it):
1. Ammonia <=> L-Glutamine. ATP + L-Glutamate + Ammonia <=> ADP + Orthophosphate + L-Glutamine (R00253, EC 6.3.1.2). Catalysed by glutamine synthetase: Bind_1216.
2. L-Glutamine <=> Carbamoyl phosphate. Reaction R00575 (Bind_0869, Bind_3531), as in step 1 of reaction sequence 58.
3. Carbamoyl phosphate <=> L-Citrulline. Carbamoyl phosphate + L-Ornithine <=> Orthophosphate + L-Citrulline (R01398, EC 2.1.3.3). Catalysed by ornithine carbamoyltransferase: Bind_0151.
4. L-Citrulline <=> N-(L-Arginino)succinate. Reaction R01954 (Bind_1273), as in step 7 of reaction sequence 59.
5. N-(L-Arginino)succinate <=> L-Arginine. Reaction R01086. No gene is listed for this step.
6. L-Arginine <=> CO2 + Ammonia. Reaction R13308. No gene is listed for this step.

Reaction sequence 69 (genes listed for only part of it):
1. L-Methionine <=> S-Adenosyl-L-methionine. Orthophosphate + Diphosphate + S-Adenosyl-L-methionine <=> ATP + L-Methionine + H2O (R00177, EC 2.5.1.6). Catalysed by S-adenosylmethionine synthetase: Bind_1062.
2. S-Adenosyl-L-methionine <=> S-Adenosyl-L-homocysteine. S-Adenosyl-L-methionine + DNA cytosine <=> S-Adenosyl-L-homocysteine + 5-Methylcytosine in DNA (R04858, EC 2.1.1.37). Catalysed by DNA (cytosine-5)-methyltransferase 1: Bind_0766.
3. S-Adenosyl-L-homocysteine <=> L-Homocysteine. S-Adenosyl-L-homocysteine + H2O <=> Adenosine + L-Homocysteine (R00192, EC 3.13.2.1). Catalysed by adenosylhomocysteinase: Bind_0589.
4. L-Serine + L-Homocysteine <=> L-Cystathionine. Reaction R01290. No gene is listed for this step.

Reaction sequence 70 (genes listed for only part of it):
1. Sedoheptulose 7-phosphate <=> D-glycero-beta-D-manno-Heptose 7-phosphate. Reaction R05645. No gene is listed for this step.
2. D-glycero-beta-D-manno-Heptose 7-phosphate <=> D-glycero-beta-D-manno-Heptose 1,7-bisphosphate. ATP + D-glycero-beta-D-manno-Heptose 7-phosphate <=> ADP + D-glycero-beta-D-manno-Heptose 1,7-bisphosphate (R05646, EC 2.7.1.167). Catalysed by D-beta-D-heptose 7-phosphate kinase / D-beta-D-heptose 1-phosphate adenosyltransferase: Bind_1031.
3. D-glycero-beta-D-manno-Heptose 1,7-bisphosphate <=> D-glycero-beta-D-manno-Heptose 1-phosphate. D-glycero-beta-D-manno-Heptose 1,7-bisphosphate + H2O <=> D-glycero-beta-D-manno-Heptose 1-phosphate + Orthophosphate (R05647, EC 3.1.3.82). Catalysed by D-glycero-D-manno-heptose 1,7-bisphosphate phosphatase: Bind_1030.
4. D-glycero-beta-D-manno-Heptose 1-phosphate <=> ADP-D-glycero-beta-D-manno-heptose. ATP + D-glycero-beta-D-manno-Heptose 1-phosphate <=> Diphosphate + ADP-D-glycero-beta-D-manno-heptose (R05644, EC 2.7.7.70). Catalysed by D-beta-D-heptose 7-phosphate kinase / D-beta-D-heptose 1-phosphate adenosyltransferase: Bind_1031.
5. ADP-D-glycero-beta-D-manno-heptose <=> ADP-L-glycero-beta-D-manno-heptose. Reaction R05176. No gene is listed for this step.

Reaction sequence 71 (genes listed for only part of it):
1. Pyruvate <=> (R)-2-Methylmalate. Reaction R07399. No gene is listed for this step.
2. (R)-2-Methylmalate <=> 2-Methylmaleate. (R)-2-Methylmalate <=> 2-Methylmaleate + H2O (R03896, EC 4.2.1.35). Catalysed by 3-isopropylmalate/(R)-2-methylmalate dehydratase large subunit: Bind_2103, Bind_3457; 3-isopropylmalate/(R)-2-methylmalate dehydratase small subunit: Bind_0216, Bind_3458.
3. 2-Methylmaleate <=> D-erythro-3-Methylmalate. 2-Methylmaleate + H2O <=> D-erythro-3-Methylmalate (R03898, EC 4.2.1.35). Catalysed by 3-isopropylmalate/(R)-2-methylmalate dehydratase large subunit: Bind_2103, Bind_3457; 3-isopropylmalate/(R)-2-methylmalate dehydratase small subunit: Bind_0216, Bind_3458.
4. D-erythro-3-Methylmalate <=> 2-Oxobutanoate. 2-Oxobutanoate + CO2 + NADH + H+ <=> D-erythro-3-Methylmalate + NAD+ (R00994, EC 1.1.1.85). Catalysed by 3-isopropylmalate dehydrogenase: Bind_1182.

Reaction sequence 72 (genes listed for only part of it):
1. Acetyl-CoA <=> Acetoacetyl-CoA. 2 Acetyl-CoA <=> CoA + Acetoacetyl-CoA (R00238, EC 2.3.1.16, 2.3.1.9). Catalysed by acetyl-CoA C-acetyltransferase: Bind_0427, Bind_3058; acetyl-CoA acyltransferase: Bind_1756.
2. Acetoacetyl-CoA + Acetyl-CoA <=> (S)-3-Hydroxy-3-methylglutaryl-CoA. Reaction R01978. No gene is listed for this step.
3. (S)-3-Hydroxy-3-methylglutaryl-CoA <=> Acetoacetate + Acetyl-CoA. Reaction R01360. No gene is listed for this step.
4. Acetoacetate <=> (R)-3-Hydroxybutanoate. (R)-3-Hydroxybutanoate + NAD+ <=> Acetoacetate + NADH + H+ (R01361, EC 1.1.1.30). Catalysed by 3-hydroxybutyrate dehydrogenase: Bind_2696, Bind_3009.
5. From the product of step 3: Acetoacetate <=> Acetone. Acetoacetate <=> Acetone + CO2 (R01366, EC 4.1.1.4). Catalysed by acetoacetate decarboxylase: Bind_1938, Bind_2695.

Reaction sequence 73 (genes listed for only part of it):
1. 5-(2-Hydroxyethyl)-4-methylthiazole <=> 4-Methyl-5-(2-phosphooxyethyl)thiazole. Reaction R04448. No gene is listed for this step.
2. New starting compound: 4-Amino-5-hydroxymethyl-2-methylpyrimidine <=> 4-Amino-2-methyl-5-(phosphooxymethyl)pyrimidine. ATP + 4-Amino-5-hydroxymethyl-2-methylpyrimidine <=> ADP + 4-Amino-2-methyl-5-(phosphooxymethyl)pyrimidine (R03471, EC 2.7.1.49). Catalysed by hydroxymethylpyrimidine/phosphomethylpyrimidine kinase: Bind_0125.
3. 4-Amino-2-methyl-5-(phosphooxymethyl)pyrimidine <=> 4-Amino-5-hydroxymethyl-2-methylpyrimidine diphosphate. Reaction R04509 (Bind_0125), as in step 7 of reaction sequence 60.
4. 4-Amino-5-hydroxymethyl-2-methylpyrimidine diphosphate + 4-Methyl-5-(2-phosphooxyethyl)thiazole <=> Thiamin monophosphate. 4-Amino-5-hydroxymethyl-2-methylpyrimidine diphosphate + 4-Methyl-5-(2-phosphooxyethyl)thiazole <=> Diphosphate + Thiamin monophosphate (R03223, EC 2.5.1.3). Catalysed by thiamine-phosphate pyrophosphorylase: Bind_2163, Bind_3522.

Reaction sequence 74 (genes listed for only part of it):
1. 1,6-Anhydro-N-acetyl-beta-muramate <=> N-Acetylmuramic acid 6-phosphate. ATP + 1,6-Anhydro-N-acetyl-beta-muramate + H2O <=> ADP + N-Acetylmuramic acid 6-phosphate (R12755, EC 2.7.1.170). Catalysed by anhydro-N-acetylmuramic acid kinase: Bind_0021.
2. N-Acetylmuramic acid 6-phosphate <=> N-Acetylmuramate. Reaction R11785. No gene is listed for this step.
3. N-Acetylmuramate <=> N-Acetylmuramic acid alpha-1-phosphate. N-Acetylmuramate + ATP <=> N-Acetylmuramic acid alpha-1-phosphate + ADP (R11024, EC 2.7.1.221). Catalysed by N-acetylmuramate 1-kinase: Bind_0587.
4. N-Acetylmuramic acid alpha-1-phosphate <=> UDP-N-acetylmuramate. N-Acetylmuramic acid alpha-1-phosphate + UTP <=> UDP-N-acetylmuramate + Diphosphate (R11025, EC 2.7.7.99). Catalysed by N-acetyl-alpha-D-muramate 1-phosphate uridylyltransferase: Bind_0586.

Reaction sequence 75 (genes listed for only part of it):
1. Chorismate <=> Prephenate. Reaction R01715. No gene is listed for this step.
2. Prephenate <=> Phenylpyruvate. Prephenate <=> Phenylpyruvate + H2O + CO2 (R01373, EC 4.2.1.51). Catalysed by prephenate dehydratase: Bind_3356.
3. Phenylpyruvate <=> L-Phenylalanine. L-Phenylalanine + 2-Oxoglutarate <=> Phenylpyruvate + L-Glutamate (R00694, EC 2.6.1.1, 2.6.1.57, 2.6.1.9). Catalysed by aspartate aminotransferase: Bind_0079; histidinol-phosphate aminotransferase: Bind_0307; aromatic-amino-acid transaminase: Bind_3600.

Reaction sequence 76 (genes listed for only part of it):
1. Chorismate <=> Prephenate. Reaction R01715. No gene is listed for this step.
2. Prephenate <=> 3-(4-Hydroxyphenyl)pyruvate. Prephenate + NAD+ <=> 3-(4-Hydroxyphenyl)pyruvate + CO2 + NADH + H+ (R01728, EC 1.3.1.12). Catalysed by cyclohexadieny/prephenate dehydrogenase: Bind_0308.
3. 3-(4-Hydroxyphenyl)pyruvate <=> L-Tyrosine. L-Tyrosine + 2-Oxoglutarate <=> 3-(4-Hydroxyphenyl)pyruvate + L-Glutamate (R00734, EC 2.6.1.1, 2.6.1.57, 2.6.1.9). Catalysed by aspartate aminotransferase: Bind_0079; histidinol-phosphate aminotransferase: Bind_0307; aromatic-amino-acid transaminase: Bind_3600.

Reaction sequence 77 (genes listed for only part of it):
1. Dimethylallyl diphosphate + Isopentenyl diphosphate <=> Geranyl diphosphate. Dimethylallyl diphosphate + Isopentenyl diphosphate <=> Diphosphate + Geranyl diphosphate (R01658, EC 2.5.1.1). Catalysed by farnesyl diphosphate synthase: Bind_0423.
2. Geranyl diphosphate + Isopentenyl diphosphate <=> trans,trans-Farnesyl diphosphate. Geranyl diphosphate + Isopentenyl diphosphate <=> Diphosphate + trans,trans-Farnesyl diphosphate (R02003, EC 2.5.1.10). Catalysed by farnesyl diphosphate synthase: Bind_0423.
3. trans,trans-Farnesyl diphosphate + Isopentenyl diphosphate <=> Geranylgeranyl diphosphate. Reaction R02061. No gene is listed for this step.

Reaction sequence 78 (genes listed for only part of it):
1. Chorismate <=> Prephenate. Reaction R01715. No gene is listed for this step.
2. Prephenate <=> L-Arogenate. Oxaloacetate + L-Arogenate <=> L-Aspartate + Prephenate (R01731, EC 2.6.1.57). Catalysed by aromatic-amino-acid transaminase: Bind_3600.
3. L-Arogenate <=> L-Tyrosine. L-Arogenate + NAD+ <=> L-Tyrosine + CO2 + NADH + H+ (R00732, EC 1.3.1.43). Catalysed by cyclohexadieny/prephenate dehydrogenase: Bind_0308.

Reaction sequence 79 (genes listed for only part of it):
1. Putrescine <=> N-Acetylputrescine. Reaction R01156. No gene is listed for this step.
2. N-Acetylputrescine <=> N4-Acetylaminobutanal. N-Acetylputrescine + H2O + Oxygen <=> N4-Acetylaminobutanal + Ammonia + Hydrogen peroxide (R04025, EC 1.4.3.4). Catalysed by monoamine oxidase: Bind_1664, Bind_1769, Bind_3575.
3. N4-Acetylaminobutanal <=> 4-Acetamidobutanoate. N4-Acetylaminobutanal + NAD+ + H2O <=> 4-Acetamidobutanoate + NADH + H+ (R05050, EC 1.2.1.3). Catalysed by aldehyde dehydrogenase (NAD+): Bind_0041.
4. 4-Acetamidobutanoate <=> 4-Aminobutanoate. Reaction R01987. No gene is listed for this step.

Reaction sequence 80 (genes listed for only part of it):
1. D-Galactose <=> alpha-D-Galactose (R10619, EC 5.1.3.3). Catalysed by aldose 1-epimerase: Bind_3076.
2. alpha-D-Galactose <=> alpha-D-Galactose 1-phosphate. Reaction R01092. No gene is listed for this step.
3. alpha-D-Galactose 1-phosphate + UDP-glucose <=> UDP-alpha-D-galactose + D-Glucose 1-phosphate. Reaction R00955. No gene is listed for this step.
4. UDP-alpha-D-galactose <=> UDP-glucose. UDP-glucose <=> UDP-alpha-D-galactose (R00291, EC 5.1.3.2). Catalysed by UDP-glucose 4-epimerase: Bind_1866.

Reaction sequence 81 (genes listed for only part of it):
1. GMP <=> Guanosine. GMP + H2O <=> Guanosine + Orthophosphate (R01227, EC 3.1.3.5). Catalysed by 5'/3'-nucleotidase: Bind_2701; 5'-nucleotidase / UDP-sugar diphosphatase: Bind_3478.
2. Guanosine <=> Guanine. Guanosine + Orthophosphate <=> Guanine + alpha-D-Ribose 1-phosphate (R02147, EC 2.4.2.1). Catalysed by purine-nucleoside/S-methyl-5'-thioadenosine phosphorylase / adenosine deaminase: Bind_3533.
3. Guanine <=> Xanthine. Reaction R01676. No gene is listed for this step.
4. Xanthine <=> Urate. Reaction R02103 or R02107. No gene is listed for this step.

Further reactions:
* (S)-3-Hydroxyhexadecanoyl-CoA <=> 3-Oxopalmitoyl-CoA. (S)-3-Hydroxyhexadecanoyl-CoA + NAD+ <=> 3-Oxopalmitoyl-CoA + NADH + H+ (R04737, EC 1.1.1.35). Catalysed by 3-hydroxyacyl-CoA dehydrogenase: Bind_1755, Bind_3269.
* 3-Oxopalmitoyl-CoA <=> Tetradecanoyl-CoA + Acetyl-CoA. Tetradecanoyl-CoA + Acetyl-CoA <=> CoA + 3-Oxopalmitoyl-CoA (R03991, EC 2.3.1.16). Catalysed by acetyl-CoA acyltransferase: Bind_1756.
* (S)-3-Hydroxytetradecanoyl-CoA <=> 3-Oxotetradecanoyl-CoA. (S)-3-Hydroxytetradecanoyl-CoA + NAD+ <=> 3-Oxotetradecanoyl-CoA + NADH (R04739, EC 1.1.1.35). Catalysed by 3-hydroxyacyl-CoA dehydrogenase: Bind_1755, Bind_3269.
* 3-Oxotetradecanoyl-CoA <=> Lauroyl-CoA + Acetyl-CoA. Lauroyl-CoA + Acetyl-CoA <=> CoA + 3-Oxotetradecanoyl-CoA (R03858, EC 2.3.1.16). Catalysed by acetyl-CoA acyltransferase: Bind_1756.
* (S)-3-Hydroxydodecanoyl-CoA <=> 3-Oxododecanoyl-CoA. (S)-3-Hydroxydodecanoyl-CoA + NAD+ <=> 3-Oxododecanoyl-CoA + NADH + H+ (R04741, EC 1.1.1.35). Catalysed by 3-hydroxyacyl-CoA dehydrogenase: Bind_1755, Bind_3269.
* 3-Oxododecanoyl-CoA <=> Decanoyl-CoA + Acetyl-CoA. Decanoyl-CoA + Acetyl-CoA <=> CoA + 3-Oxododecanoyl-CoA (R04742, EC 2.3.1.16). Catalysed by acetyl-CoA acyltransferase: Bind_1756.
* (S)-Hydroxydecanoyl-CoA <=> 3-Oxodecanoyl-CoA. (S)-Hydroxydecanoyl-CoA + NAD+ <=> 3-Oxodecanoyl-CoA + NADH + H+ (R04743, EC 1.1.1.35). Catalysed by 3-hydroxyacyl-CoA dehydrogenase: Bind_1755, Bind_3269.
* 3-Oxodecanoyl-CoA <=> Octanoyl-CoA + Acetyl-CoA. Octanoyl-CoA + Acetyl-CoA <=> CoA + 3-Oxodecanoyl-CoA (R03778, EC 2.3.1.16). Catalysed by acetyl-CoA acyltransferase: Bind_1756.
* (S)-3-Hydroxyoctanoyl-CoA <=> 3-Oxooctanoyl-CoA. (S)-3-Hydroxyoctanoyl-CoA + NAD+ <=> 3-Oxooctanoyl-CoA + NADH + H+ (R04745, EC 1.1.1.35). Catalysed by 3-hydroxyacyl-CoA dehydrogenase: Bind_1755, Bind_3269.
* 3-Oxooctanoyl-CoA <=> Hexanoyl-CoA + Acetyl-CoA. Hexanoyl-CoA + Acetyl-CoA <=> CoA + 3-Oxooctanoyl-CoA (R04747, EC 2.3.1.16). Catalysed by acetyl-CoA acyltransferase: Bind_1756.
* (S)-Hydroxyhexanoyl-CoA <=> 3-Oxohexanoyl-CoA. (S)-Hydroxyhexanoyl-CoA + NAD+ <=> 3-Oxohexanoyl-CoA + NADH + H+ (R04748, EC 1.1.1.35). Catalysed by 3-hydroxyacyl-CoA dehydrogenase: Bind_1755, Bind_3269.
* 3-Oxohexanoyl-CoA <=> Butanoyl-CoA + Acetyl-CoA. Acetyl-CoA + Butanoyl-CoA <=> CoA + 3-Oxohexanoyl-CoA (R01177, EC 2.3.1.16, 2.3.1.9). Catalysed by acetyl-CoA C-acetyltransferase: Bind_0427, Bind_3058; acetyl-CoA acyltransferase: Bind_1756.
* (S)-3-Hydroxybutanoyl-CoA <=> Acetoacetyl-CoA. (S)-3-Hydroxybutanoyl-CoA + NAD+ <=> Acetoacetyl-CoA + NADH + H+ (R01975, EC 1.1.1.35). Catalysed by 3-hydroxyacyl-CoA dehydrogenase: Bind_1755, Bind_3269.
* Propenoyl-CoA <=> Propanoyl-CoA. Propanoyl-CoA + NADP+ <=> Propenoyl-CoA + NADPH + H+ (R00919, EC 1.3.1.-). Catalysed by acrylyl-CoA reductase (NADPH): Bind_0950.
* (3S)-Citramalyl-CoA <=> Acetyl-CoA + Pyruvate (R00237, EC 4.1.3.25). Catalysed by (S)-citramalyl-CoA lyase: Bind_2534.
* 2-Hydroxymuconate <=> gamma-Oxalocrotonate (R03966, EC 5.3.2.6). Catalysed by 4-oxalocrotonate tautomerase: Bind_3691.
* 2-Hydroxy-5-methyl-cis,cis-muconate <=> 2-Oxo-5-methyl-cis-muconate (R05389, EC 5.3.2.6). Catalysed by 4-oxalocrotonate tautomerase: Bind_3691.
* 3-Oxo-OPC8-CoA <=> OPC6-CoA. OPC6-CoA + Acetyl-CoA <=> CoA + 3-Oxo-OPC8-CoA (R07891, EC 2.3.1.16). Catalysed by acetyl-CoA acyltransferase: Bind_1756.
* 3-Oxo-OPC6-CoA <=> OPC4-CoA. OPC4-CoA + Acetyl-CoA <=> CoA + 3-Oxo-OPC6-CoA (R07895, EC 2.3.1.16). Catalysed by acetyl-CoA acyltransferase: Bind_1756.
* 3-Oxo-OPC4-CoA <=> (+)-7-Isojasmonic acid CoA. (+)-7-Isojasmonic acid CoA + Acetyl-CoA <=> CoA + 3-Oxo-OPC4-CoA (R07899, EC 2.3.1.16). Catalysed by acetyl-CoA acyltransferase: Bind_1756.
* 2-Oxoglutarate + Acetyl-CoA <=> (R)-2-Hydroxybutane-1,2,4-tricarboxylate. Acetyl-CoA + H2O + 2-Oxoglutarate <=> (R)-2-Hydroxybutane-1,2,4-tricarboxylate + CoA (R00271, EC 2.3.3.14). Catalysed by homocitrate synthase NifV: Bind_0485.
* Acetoacetyl-CoA <=> (R)-3-Hydroxybutanoyl-CoA. (R)-3-Hydroxybutanoyl-CoA + NADP+ <=> Acetoacetyl-CoA + NADPH + H+ (R01977, EC 1.1.1.36). Catalysed by acetoacetyl-CoA reductase: Bind_0426.
* (2S)-Ethylmalonyl-CoA <=> (2R)-Ethylmalonyl-CoA (R09979, EC 5.1.99.1). Catalysed by methylmalonyl-CoA/ethylmalonyl-CoA epimerase: Bind_2198.
* 2-Oxoglutarate <=> L-Glutamate. L-Glutamate + NADP+ + H2O <=> 2-Oxoglutarate + Ammonia + NADPH + H+ (R00248, EC 1.4.1.13). Catalysed by glutamate synthase (NADPH) small chain: Bind_3032.
* 5'-Methylthioadenosine <=> S-Methyl-5-thio-D-ribose 1-phosphate. 5'-Methylthioadenosine + Orthophosphate <=> Adenine + S-Methyl-5-thio-D-ribose 1-phosphate (R01402, EC 2.4.2.28). Catalysed by 5'-methylthioadenosine phosphorylase: Bind_0158; purine-nucleoside/S-methyl-5'-thioadenosine phosphorylase / adenosine deaminase: Bind_3533.
* S-Methyl-5-thio-D-ribose 1-phosphate <=> S-Methyl-5-thio-D-ribulose 1-phosphate (R04420, EC 5.3.1.23). Catalysed by methylthioribose-1-phosphate isomerase: Bind_0665.
* 4-Methylthio-2-oxobutanoic acid <=> L-Methionine. 4-Methylthio-2-oxobutanoic acid + L-Glutamate <=> L-Methionine + 2-Oxoglutarate (R07396, EC 2.6.1.57). Catalysed by aromatic-amino-acid transaminase: Bind_3600.
* Geranylgeranyl diphosphate <=> Prephytoene diphosphate. 2 Geranylgeranyl diphosphate <=> Diphosphate + Prephytoene diphosphate (R02065, EC 2.5.1.32). Catalysed by 15-cis-phytoene synthase: Bind_1004.
* Prephytoene diphosphate <=> 15-cis-Phytoene. Prephytoene diphosphate <=> Diphosphate + 15-cis-Phytoene (R04218, EC 2.5.1.32). Catalysed by 15-cis-phytoene synthase: Bind_1004.
* 5-Oxopentanoate <=> Glutarate. 5-Oxopentanoate + NAD+ + H2O <=> Glutarate + NADH + H+ (R02401, EC 1.2.1.20). Catalysed by succinate-semialdehyde dehydrogenase / glutarate-semialdehyde dehydrogenase: Bind_0775, Bind_1820, Bind_2831, Bind_3342.
* UDP-3-O-(3-hydroxytetradecanoyl)-D-glucosamine <=> UDP-2,3-bis(3-hydroxytetradecanoyl)glucosamine. UDP-3-O-(3-hydroxytetradecanoyl)-D-glucosamine + (3R)-3-Hydroxytetradecanoyl-[acyl-carrier protein] <=> UDP-2,3-bis(3-hydroxytetradecanoyl)glucosamine + Acyl-carrier protein (R04550, EC 2.3.1.191). Catalysed by UDP-3-O-[3-hydroxymyristoyl] glucosamine N-acyltransferase: Bind_0294.
* 2-Phosphoglycolate <=> Glycolate. 2-Phosphoglycolate + H2O <=> Glycolate + Orthophosphate (R01334, EC 3.1.3.18). Catalysed by phosphoglycolate phosphatase: Bind_0877, Bind_1313.
* Glycolate + Oxygen <=> Glyoxylate + Hydrogen peroxide (R00475, EC 1.1.3.15). Catalysed by glycolate dehydrogenase FAD-linked subunit: Bind_1899; glycolate dehydrogenase FAD-binding subunit: Bind_1900; glycolate dehydrogenase iron-sulfur subunit: Bind_1901.
* Glyoxylate + L-Glutamate <=> 2-Oxoglutarate + Glycine. Glycine + 2-Oxoglutarate <=> Glyoxylate + L-Glutamate (R00372, EC 2.6.1.44). Catalysed by alanine-glyoxylate transaminase / serine-glyoxylate transaminase / serine-pyruvate transaminase: Bind_3524.
* Glyoxylate <=> Glycine. L-Alanine + Glyoxylate <=> Pyruvate + Glycine (R00369, EC 2.6.1.44). Catalysed by alanine-glyoxylate transaminase / serine-glyoxylate transaminase / serine-pyruvate transaminase: Bind_3524.
* D-Ribulose 1-phosphate <=> Glycerone phosphate. D-Ribulose 1-phosphate <=> Glycerone phosphate + Glycolaldehyde (R12696, EC 4.1.2.17). Catalysed by L-fuculose-phosphate aldolase: Bind_1036.
* Demethylmenaquinol <=> Menaquinol. Demethylmenaquinol + S-Adenosyl-L-methionine <=> Menaquinol + S-Adenosyl-L-homocysteine (R09736, EC 2.1.1.163). Catalysed by demethylmenaquinone methyltransferase / 2-methoxy-6-polyprenyl-1,4-benzoquinol methylase: Bind_2907.
* Xylitol <=> D-Xylulose. Xylitol + NAD+ <=> D-Xylulose + NADH + H+ (R01896, EC 1.1.1.9). Catalysed by D-xylulose reductase: Bind_2341, Bind_3810.

Name of this pathway: Metabolic pathways - Beijerinckia indica
KEGG pathway bid01100
